Pathway: Terpenoid backbone biosynthesis - Acinetobacter baumannii BJAB0715
KEGG pathway abab00900
Organism: Acinetobacter baumannii BJAB0715 (Prokaryotes > Bacteria > other Gammaproteobacteria > Acinetobacter)
Projected from a reference pathway through KEGG orthologs, so not all of it need apply to this organism.
Class: Metabolism > Metabolism of terpenoids and polyketides

[C5 isoprenoid biosynthesis, non-mevalonate pathway (module M00096, partly present)]
1. D-Glyceraldehyde 3-phosphate + Pyruvate <=> 1-Deoxy-D-xylulose 5-phosphate. Pyruvate + D-Glyceraldehyde 3-phosphate <=> 1-Deoxy-D-xylulose 5-phosphate + CO2 (R05636, EC 2.2.1.7). Catalysed by 1-deoxy-D-xylulose-5-phosphate synthase: BJAB0715_03460.
2. 1-Deoxy-D-xylulose 5-phosphate => 2-C-Methyl-D-erythritol 4-phosphate. 2-C-Methyl-D-erythritol 4-phosphate + NADP+ <=> 1-Deoxy-D-xylulose 5-phosphate + NADPH + H+ (R05688, EC 1.1.1.267). Catalysed by 1-deoxy-D-xylulose-5-phosphate reductoisomerase: BJAB0715_02241.
3. 2-C-Methyl-D-erythritol 4-phosphate => 4-(Cytidine 5'-diphospho)-2-C-methyl-D-erythritol. 2-C-Methyl-D-erythritol 4-phosphate + CTP <=> 4-(Cytidine 5'-diphospho)-2-C-methyl-D-erythritol + Diphosphate (R05633, EC 2.7.7.60). Catalysed by 2-C-methyl-D-erythritol 4-phosphate cytidylyltransferase: BJAB0715_02150.
4. 4-(Cytidine 5'-diphospho)-2-C-methyl-D-erythritol => 2-Phospho-4-(cytidine 5'-diphospho)-2-C-methyl-D-erythritol. 4-(Cytidine 5'-diphospho)-2-C-methyl-D-erythritol + ATP <=> 2-Phospho-4-(cytidine 5'-diphospho)-2-C-methyl-D-erythritol + ADP (R05634, EC 2.7.1.148). Catalysed by 4-diphosphocytidyl-2-C-methyl-D-erythritol kinase: BJAB0715_00823.
5. 2-Phospho-4-(cytidine 5'-diphospho)-2-C-methyl-D-erythritol => 2-C-Methyl-D-erythritol 2,4-cyclodiphosphate. 2-Phospho-4-(cytidine 5'-diphospho)-2-C-methyl-D-erythritol <=> 2-C-Methyl-D-erythritol 2,4-cyclodiphosphate + CMP (R05637, EC 4.6.1.12). Catalysed by 2-C-methyl-D-erythritol 2,4-cyclodiphosphate synthase: BJAB0715_02256.
6. 2-C-Methyl-D-erythritol 2,4-cyclodiphosphate => 1-Hydroxy-2-methyl-2-butenyl 4-diphosphate. 2-C-Methyl-D-erythritol 2,4-cyclodiphosphate + 2 Reduced ferredoxin <=> 1-Hydroxy-2-methyl-2-butenyl 4-diphosphate + H2O + 2 Oxidized ferredoxin (R08689, EC 1.17.7.1). Catalysed by (E)-4-hydroxy-3-methylbut-2-enyl-diphosphate synthase: BJAB0715_00542. Alternatively: 1-Hydroxy-2-methyl-2-butenyl 4-diphosphate + H2O + Oxidized flavodoxin <=> 2-C-Methyl-D-erythritol 2,4-cyclodiphosphate + Reduced flavodoxin (R10859, EC 1.17.7.3). Catalysed by (E)-4-hydroxy-3-methylbut-2-enyl-diphosphate synthase: BJAB0715_00542.
7. 1-Hydroxy-2-methyl-2-butenyl 4-diphosphate => Isopentenyl diphosphate. 1-Hydroxy-2-methyl-2-butenyl 4-diphosphate + 2 Reduced ferredoxin + 2 H+ <=> Isopentenyl diphosphate + 2 Oxidized ferredoxin + H2O (R05884, EC 1.17.7.4). Catalysed by 4-hydroxy-3-methylbut-2-en-1-yl diphosphate reductase: BJAB0715_03528.
8. Isopentenyl diphosphate <=> Dimethylallyl diphosphate. Reaction R01123. No gene is listed for this step.

[C10-C20 isoprenoid biosynthesis, bacteria (module M00364, partly present)]
1. Dimethylallyl diphosphate + Isopentenyl diphosphate => Geranyl diphosphate. Dimethylallyl diphosphate + Isopentenyl diphosphate <=> Diphosphate + Geranyl diphosphate (R01658, EC 2.5.1.1). Catalysed by farnesyl diphosphate synthase: BJAB0715_03140.
2. Geranyl diphosphate + Isopentenyl diphosphate => trans,trans-Farnesyl diphosphate. Geranyl diphosphate + Isopentenyl diphosphate <=> Diphosphate + trans,trans-Farnesyl diphosphate (R02003, EC 2.5.1.10). Catalysed by farnesyl diphosphate synthase: BJAB0715_03140.
3. trans,trans-Farnesyl diphosphate + Isopentenyl diphosphate => Geranylgeranyl diphosphate. Reaction R02061. No gene is listed for this step.

[Further reactions]
  Acetyl-CoA <=> Acetoacetyl-CoA. 2 Acetyl-CoA <=> CoA + Acetoacetyl-CoA (R00238, EC 2.3.1.9). Catalysed by acetyl-CoA C-acetyltransferase: BJAB0715_01951, BJAB0715_02313, BJAB0715_03242, BJAB0715_03252.
  1-Hydroxy-2-methyl-2-butenyl 4-diphosphate => Dimethylallyl diphosphate. Dimethylallyl diphosphate + 2 Oxidized ferredoxin + H2O <=> 1-Hydroxy-2-methyl-2-butenyl 4-diphosphate + 2 Reduced ferredoxin + 2 H+ (R08210, EC 1.17.7.4). Catalysed by 4-hydroxy-3-methylbut-2-en-1-yl diphosphate reductase: BJAB0715_03528.
  trans,trans-Farnesyl diphosphate => di-trans,poly-cis-Undecaprenyl diphosphate. trans,trans-Farnesyl diphosphate + 8 Isopentenyl diphosphate <=> di-trans,poly-cis-Undecaprenyl diphosphate + 8 Diphosphate (R06447, EC 2.5.1.31). Catalysed by undecaprenyl diphosphate synthase: BJAB0715_02243.
  trans,trans-Farnesyl diphosphate => all-trans-Octaprenyl diphosphate. trans,trans-Farnesyl diphosphate + 5 Isopentenyl diphosphate <=> all-trans-Octaprenyl diphosphate + 5 Diphosphate (R09248, EC 2.5.1.90). Catalysed by octaprenyl-diphosphate synthase: BJAB0715_03110.
